GCA_000012845.1 (dienerlab/2026_strain_course): starch biosynthesis
Organism: an organism or community that the file does not name
11 reactions and 3 genes.

1. alpha-D-Glucose 1-phosphate 1,6-phosphomutase (rxn00704_c0), EC 5.4.2.2
   Glucose-1-phosphate ⇌ D-glucose-6-phosphate  (cytosol)
   Genes: CP000140_1_2129
   KEGG R08639; MetaNetX MNXR102548

2. D-glucose-6-phosphate aldose-ketose-isomerase (rxn00558_c0), EC 5.3.1.9
   D-glucose-6-phosphate ⇌ D-fructose-6-phosphate  (cytosol)
   Genes: CP000140_1_146
   KEGG R00771; MetaNetX MNXR106678

3. beta-D-Glucose 6-phosphate ketol-isomerase (rxn02380_c0), EC 5.3.1.9
   beta-D-Glucose 6-phosphate ⇌ D-fructose-6-phosphate  (cytosol)
   Genes: CP000140_1_146

4. alpha-D-Glucose 6-phosphate ketol-isomerase (rxn01977_c0), EC 5.3.1.9
   D-glucose-6-phosphate ⇌ beta-D-Glucose 6-phosphate  (cytosol)
   Genes: CP000140_1_146

5. alpha-D-glucose 1,6-phosphomutase (rxn12204_c0), EC 5.4.2.2
   Glucose-1-phosphate ⇌ beta-D-Glucose 6-phosphate  (cytosol)
   Genes: CP000140_1_2129

6. D-Ribose 1,5-phosphomutase (rxn00778_c0), EC 5.4.2.2
   Ribose 1-phosphate ⇌ ribose-5-phosphate  (cytosol)
   Genes: CP000140_1_2129
   MetaNetX MNXR106810

7. alpha-D-Hexose 1-phosphate 1,6-phosphomutase (rxn02379_c0), EC 5.4.2.2
   alpha-D-Hexose 1-phosphate ⇌ alpha-D-Hexose 6-phosphate  (cytosol)
   Genes: CP000140_1_2129
   KEGG R03319; MetaNetX MNXR108091

8. 1,4-alpha-glucan branching enzyme (glycogen -> bglycogen) (rxn08605_c0), EC 2.4.1.18
   branching glycogen → Glycogen  (cytosol)
   Genes: CP000140_1_1757

9. 1,4-alpha-glucan branching enzyme (rxn09399_c0), EC 2.4.1.18
   Amylose ⇌ Glycogen  (cytosol)
   Genes: CP000140_1_1757

10. D-Ribose 1,5-phosphomutase (rxn15115_c0), EC 5.4.2.2
   Ribose 1-phosphate ⇌ alpha-D-Ribose 5-phosphate  (cytosol)
   Genes: CP000140_1_2129

11. alpha-D-Glucose 6-phosphate ketol-isomerase (rxn15364_c0), EC 5.3.1.9
   6-O-phosphonato-alpha-D-glucopyranose ⇌ 6-O-phosphonato-beta-D-fructofuranose  (cytosol)
   Genes: CP000140_1_146

Genes: CP000140_1_146, CP000140_1_2129, CP000140_1_1757